Pathway: Riboflavin metabolism - Prosthecochloris sp. SCSIO W1101
KEGG pathway prow00740
Organism: Prosthecochloris sp. SCSIO W1101 (Prokaryotes > Bacteria > Chlorobiota > Prosthecochloris)
Derived from the reference map by orthology, which does not show that the pathway is active here.
Class: Metabolism > Metabolism of cofactors and vitamins

## Riboflavin biosynthesis, plants and bacteria, GTP => riboflavin/FMN/FAD (module M00125, partly present)
(1) GTP => 2,5-Diamino-6-(5-phospho-D-ribosylamino)pyrimidin-4(3H)-one. GTP + 4 H2O <=> Formate + 2,5-Diamino-6-(5-phospho-D-ribosylamino)pyrimidin-4(3H)-one + 2 Orthophosphate (R00425, EC 3.5.4.25). Catalysed by 3,4-dihydroxy 2-butanone 4-phosphate synthase / GTP cyclohydrolase II: OO006_09865.
(2) 2,5-Diamino-6-(5-phospho-D-ribosylamino)pyrimidin-4(3H)-one => 5-Amino-6-(5'-phosphoribosylamino)uracil. 2,5-Diamino-6-(5-phospho-D-ribosylamino)pyrimidin-4(3H)-one + H2O <=> 5-Amino-6-(5'-phosphoribosylamino)uracil + Ammonia (R03459, EC 3.5.4.26). Catalysed by diaminohydroxyphosphoribosylaminopyrimidine deaminase / 5-amino-6-(5-phosphoribosylamino)uracil reductase: ribD (OO006_04855).
(3) 5-Amino-6-(5'-phosphoribosylamino)uracil => 5-Amino-6-(5'-phospho-D-ribitylamino)uracil. 5-Amino-6-(5'-phospho-D-ribitylamino)uracil + NADP+ <=> 5-Amino-6-(5'-phosphoribosylamino)uracil + NADPH + H+ (R03458, EC 1.1.1.193). Catalysed by diaminohydroxyphosphoribosylaminopyrimidine deaminase / 5-amino-6-(5-phosphoribosylamino)uracil reductase: ribD.
(4) 5-Amino-6-(5'-phospho-D-ribitylamino)uracil => 5-Amino-6-(1-D-ribitylamino)uracil. Reaction R07280. No gene is listed for this step.
(5) New starting compound: D-Ribulose 5-phosphate => L-3,4-Dihydroxybutan-2-one 4-phosphate. D-Ribulose 5-phosphate <=> L-3,4-Dihydroxybutan-2-one 4-phosphate + Formate (R07281, EC 4.1.99.12). Catalysed by 3,4-dihydroxy 2-butanone 4-phosphate synthase: ribB (OO006_03075); 3,4-dihydroxy 2-butanone 4-phosphate synthase / GTP cyclohydrolase II: OO006_09865.
(6) 5-Amino-6-(1-D-ribitylamino)uracil + L-3,4-Dihydroxybutan-2-one 4-phosphate => 6,7-Dimethyl-8-(D-ribityl)lumazine. 5-Amino-6-(1-D-ribitylamino)uracil + L-3,4-Dihydroxybutan-2-one 4-phosphate <=> 6,7-Dimethyl-8-(D-ribityl)lumazine + 2 H2O + Orthophosphate (R04457, EC 2.5.1.78). Catalysed by 6,7-dimethyl-8-ribityllumazine synthase: ribE (OO006_12960).
(7) 6,7-Dimethyl-8-(D-ribityl)lumazine => Riboflavin. 2 6,7-Dimethyl-8-(D-ribityl)lumazine <=> Riboflavin + 5-Amino-6-(1-D-ribitylamino)uracil (R00066, EC 2.5.1.9). Catalysed by riboflavin synthase: OO006_04885.
(8) Riboflavin => FMN. ATP + Riboflavin <=> ADP + FMN (R00549, EC 2.7.1.26). Catalysed by riboflavin kinase / FMN adenylyltransferase: OO006_12145.
(9) FMN => FAD. ATP + FMN <=> Diphosphate + FAD (R00161, EC 2.7.7.2). Catalysed by riboflavin kinase / FMN adenylyltransferase: OO006_12145.
